# Biotin metabolism - Streptococcus pneumoniae Hungary19A 6 (serotype 19A)
KEGG pathway spv00780
Organism: Streptococcus pneumoniae Hungary19A 6 (serotype 19A) (Prokaryotes > Bacteria > Bacilli > Streptococcus)
The steps and any description are KEGG's general ones. This genome's genes are matched to them by orthology.
Class: Metabolism > Metabolism of cofactors and vitamins

Biotin (vitamin H or vitamin B7) is the essential cofactor of biotin-dependent carboxylases, such as pyruvate carboxylase and acetyl-CoA carboxylase. Mammals cannot synthesize biotin, while in bacteria, fungi, and plants it is synthesized from pimelate thioester through different pathways. In E. coli and many organisms, pimelate thioester is derived from malonyl-ACP. The pathway starts with the methylation to malonyl-ACP methyl ester, followed by the fatty acid chain elongation cycle to form pimeloyl-ACP methyl ester, which is then demethylated to form pimeloyl-ACP. Pimeloyl-ACP is converted to biotin through the final four steps in the biotin bicyclic ring assembly, which are conserved among biotin-producing organisms. In B. subtilis, biotin is derived from pimeloyl-ACP formed by oxidative cleavage of long-chain acyl-ACPs. Some bacteria synthesize biotin from pimeloyl-CoA derived from pimelate. Biotin is covalently attached to biotin-dependent carboxylase by biotin protein ligase, also known as holocarboxylase synthase in mammals, to form an active holocarboxylase. After degradation of the biotinylated carboxylase into biocytin, it is further degraded by biotinidase to release free biotin, which is recycled in holocarboxylase synthesis. Biotin is catabolized by beta-oxidation of the valeric acid side chain or oxidation of sulfur in the heterocyclic ring.

Pimeloyl-ACP biosynthesis, BioC-BioH pathway, malonyl-ACP => pimeloyl-ACP (module M00572, partly present):
Step 1: Malonyl-[acyl-carrier protein] => Malonyl-[acp] methyl ester. Reaction R09543. No gene is listed for this step.
Step 2: Malonyl-[acp] methyl ester => 3-Ketoglutaryl-[acp] methyl ester. Malonyl-[acp] methyl ester + Malonyl-[acyl-carrier protein] <=> 3-Ketoglutaryl-[acp] methyl ester + CO2 + Acyl-carrier protein (R10115, EC 2.3.1.179). Catalysed by 3-oxoacyl-[acyl-carrier-protein] synthase II: SPH_0531.
Step 3: 3-Ketoglutaryl-[acp] methyl ester => 3-Hydroxyglutaryl-[acp] methyl ester. 3-Ketoglutaryl-[acp] methyl ester + NADPH + H+ <=> 3-Hydroxyglutaryl-[acp] methyl ester + NADP+ (R10116, EC 1.1.1.100). Catalysed by 3-oxoacyl-[acyl-carrier protein] reductase: fabG (SPH_0529), SPH_0895.
Step 4: 3-Hydroxyglutaryl-[acp] methyl ester => Enoylglutaryl-[acp] methyl ester. 3-Hydroxyglutaryl-[acp] methyl ester <=> Enoylglutaryl-[acp] methyl ester + H2O (R10117, EC 4.2.1.59). Catalysed by 3-hydroxyacyl-[acyl-carrier-protein] dehydratase: fabZ (SPH_0533).
Step 5: Enoylglutaryl-[acp] methyl ester => Glutaryl-[acp] methyl ester. Reaction R10118. No gene is listed for this step.
Step 6: Glutaryl-[acp] methyl ester => 3-Ketopimeloyl-[acp] methyl ester. Glutaryl-[acp] methyl ester + Malonyl-[acyl-carrier protein] <=> 3-Ketopimeloyl-[acp] methyl ester + CO2 + Acyl-carrier protein (R10119, EC 2.3.1.179). Catalysed by 3-oxoacyl-[acyl-carrier-protein] synthase II: SPH_0531.
Step 7: 3-Ketopimeloyl-[acp] methyl ester => 3-Hydroxypimeloyl-[acp] methyl ester. 3-Ketopimeloyl-[acp] methyl ester + NADPH + H+ <=> 3-Hydroxypimeloyl-[acp] methyl ester + NADP+ (R10120, EC 1.1.1.100). Catalysed by 3-oxoacyl-[acyl-carrier protein] reductase: fabG, SPH_0895.
Step 8: 3-Hydroxypimeloyl-[acp] methyl ester => Enoylpimeloyl-[acp] methyl ester. 3-Hydroxypimeloyl-[acp] methyl ester <=> Enoylpimeloyl-[acp] methyl ester + H2O (R10121, EC 4.2.1.59). Catalysed by 3-hydroxyacyl-[acyl-carrier-protein] dehydratase: fabZ.
Step 9: Enoylpimeloyl-[acp] methyl ester => Pimeloyl-[acyl-carrier protein] methyl ester. Reaction R10122. No gene is listed for this step.
Step 10: Pimeloyl-[acyl-carrier protein] methyl ester => Pimeloyl-[acyl-carrier protein]. Reaction R09725. No gene is listed for this step.

Further reactions:
* Biotin => Biotinyl-5'-AMP. ATP + Biotin <=> Diphosphate + Biotinyl-5'-AMP (R01074, EC 6.3.4.15). Catalysed by BirA family transcriptional regulator, biotin operon repressor / biotin---[acetyl-CoA-carboxylase] ligase: SPH_2017.
* Biotinyl-5'-AMP => Holo-[carboxylase]. Biotinyl-5'-AMP + Apo-[carboxylase] <=> AMP + Holo-[carboxylase] (R05145, EC 6.3.4.15). Catalysed by BirA family transcriptional regulator, biotin operon repressor / biotin---[acetyl-CoA-carboxylase] ligase: SPH_2017.
